Central Metabolism in an organism or community that the file does not name
Subsystem of SRR9220104.asm1 (Gibbons-Lab/2021_microbiome_course_data), a genome-scale metabolic model of an organism or community that the file does not name. It holds 8 reactions and 12 genes.
The model file names no subsystems; reactions are grouped by the subsystem or pathway that their identifiers have in BiGG, VMH, KEGG or MetaCyc, so a group may be only a fragment of its pathway.

1. 1,3-propanediol dehydrogenase, EC 1.1.1.202
   3-Hydroxypropanal + H+ + NADH <-> 1,3-Propanediol + NAD+  (cytosol)
   Genes: k141_374_36

2. Glycerol-3-phosphate dehydrogenase (FAD), EC 1.1.5.3, 1.1.99.5
   FAD + Glycerol 3-phosphate <-> Dihydroxyacetone phosphate + FADH2  (cytosol)
   Genes: k141_335_96

3. Isobutyryl-CoA mutase, EC 5.4.99.13
   Butanoyl-CoA <-> Isobutyryl-CoA  (cytosol)
   Genes: k141_605_18

4. Inositol 2-dehydrogenase, EC 1.1.1.18
   Myo-Inositol + NAD+ -> 2-Inosose + H+ + NADH  (cytosol)
   Genes: k141_440_107

5. 3-oxoacid CoA-transferase (Succinyl-CoA: acetoacetate), EC 2.8.3.5
   Acetoacetate + Succinyl-CoA <-> Acetoacetyl-CoA + Succinate  (cytosol)
   Genes: k141_441_386 or k141_605_21 or (k141_441_385 and k141_441_386)

6. Fumarate reductase / succinate dehydrogenase (irreversible) (periplasmic, membrane potential dissipating)
   2 H+ [periplasm] + Menaquinone 8 [cytosol] + Succinate [cytosol] -> Fumarate [cytosol] + 2 H+ [cytosol] + Menaquinol 8 [cytosol]
   Genes: k141_469_20

7. Pyruvate,phosphate dikinase., EC 2.7.9.1
   ATP + Phosphate + Pyruvate -> AMP + H+ + Phosphoenolpyruvate + Diphosphate  (cytosol)
   Genes: k141_31_5 or k141_441_526 or k141_510_168 or k141_536_81

8. Vinylacetyl-CoA Delta-isomerase, EC 5.3.3.3
   Vinylacetyl-CoA <-> Crotonoyl-CoA  (cytosol)

Genes: k141_374_36, k141_469_20, k141_335_96, k141_605_18, k141_440_107, k141_441_386, k141_605_21, k141_441_385, k141_31_5, k141_441_526, k141_510_168, k141_536_81